One subsystem of output_orthofinder_from_LF82 (PaulineGHG/aucomana), a genome-scale metabolic model of an organism or community that the file does not name: 4 reactions and 5 genes.

1. Carbamoyl-phosphate synthase
   2 ATP + hydrogencarbonate + L-glutamine + H2O → L-glutamate + carbamoyl phosphate + 2 ADP + phosphate + 2 H+  (cytosol)
   Genes: (SF0029) or (SF0030)

2. Ornithine carbamoyltransferase chain I (EC213 3)
   L-ornithine + carbamoyl phosphate ⇌ H+ + L-citrulline + phosphate  (cytosol)
   Genes: SF4235

3. Argininosuccinate synthase
   L-aspartate + ATP + L-citrulline → H+ + L-arginino-succinate + diphosphate + AMP  (cytosol)
   Genes: SF3213

4. Argininosuccinate lyase
   L-arginino-succinate ⇌ fumarate + L-arginine  (cytosol)
   Genes: SF4037

Subsystem: L-arginine biosynthesis I (via L-ornithine)